Transport, Outer Membrane Porin in an organism or community that the file does not name
Subsystem of lane122s000601_bin.5.o (franciscozorrilla/soil_auxo), a genome-scale metabolic model of an organism or community that the file does not name. It holds 67 reactions and 4 genes.
The model file names no subsystems; reactions are grouped by the subsystem or pathway that their identifiers have in BiGG, VMH, KEGG or MetaCyc, so a group may be only a fragment of its pathway.

1. LalaDgluMdap (tripeptide) transport via diffusion (extracellular to periplasm) (3PEPTtex)
   L-alanine-D-glutamate-meso-2,6-diaminoheptanedioate [extracellular space] <-> L-alanine-D-glutamate-meso-2,6-diaminoheptanedioate [periplasm]

2. LalaDgluMdapDala (pentapeptide) transport via diffusion (extracellular to periplasm) (4PEPTtex)
   L-alanine-D-glutamate-meso-2,6-diaminoheptanedioate-D-alanine [extracellular space] <-> L-alanine-D-glutamate-meso-2,6-diaminoheptanedioate-D-alanine [periplasm]

3. N-Acetyl-D-glucosamine transport via diffusion (extracellular to periplasm) (ACGAtex)
   N-Acetyl-D-glucosamine [extracellular space] <-> N-Acetyl-D-glucosamine [periplasm]

4. Acetate transport via diffusion (extracellular to periplasm) (ACtex)
   Acetate [extracellular space] <-> Acetate [periplasm]
   Genes: k141_178063_flag_0_multi_6_9807_len_3875_3 or k141_629696_flag_0_multi_10_0000_len_78965_8

5. L-arginine transport via diffusion (extracellular to periplasm) (ARGtex)
   L-Arginine [extracellular space] <-> L-Arginine [periplasm]

6. Butyrate transport via diffusion (extracellular to periplasm) (BUTtex)
   Butyrate (n-C4:0) [extracellular space] <-> Butyrate (n-C4:0) [periplasm]
   Genes: k141_178063_flag_0_multi_6_9807_len_3875_3 or k141_629696_flag_0_multi_10_0000_len_78965_8

7. Calcium (Ca+2) transport via diffusion (extracellular to periplasm) (CA2tex), EC 3.6.3.8
   Calcium [extracellular space] <-> Calcium [periplasm]
   Genes: k141_178063_flag_0_multi_6_9807_len_3875_3 or k141_629696_flag_0_multi_10_0000_len_78965_8

8. Chloride (Cl-1) transport via diffusion (extracellular to periplasm) (CLtex)
   Chloride [extracellular space] <-> Chloride [periplasm]
   Genes: k141_178063_flag_0_multi_6_9807_len_3875_3 or k141_629696_flag_0_multi_10_0000_len_78965_8

9. Chloramphenicol transport via diffusion (extracellular to periplasm) (CMtex)
   Chloramphenicol [extracellular space] <-> Chloramphenicol [periplasm]

10. CO2 transport via diffusion (extracellular to periplasm) (CO2tex)
   CO2 [extracellular space] <-> CO2 [periplasm]
   Genes: k141_178063_flag_0_multi_6_9807_len_3875_3 or k141_629696_flag_0_multi_10_0000_len_78965_8 (can also be spontaneous)

11. Cobalt (Co+2) transport via diffusion (extracellular to periplasm) (COBALT2tex)
   Co2+ [extracellular space] <-> Co2+ [periplasm]
   Genes: k141_178063_flag_0_multi_6_9807_len_3875_3 or k141_629696_flag_0_multi_10_0000_len_78965_8

12. Copper (Cu+2) transport via diffusion (extracellular to periplasm) (CU2tex)
   Copper [extracellular space] <-> Copper [periplasm]
   Genes: k141_178063_flag_0_multi_6_9807_len_3875_3 or k141_629696_flag_0_multi_10_0000_len_78965_8

13. Copper (Cu+1) transport via diffusion (extracellular to periplasm) (CUtex)
   Cu+ [extracellular space] <-> Cu+ [periplasm]
   Genes: k141_178063_flag_0_multi_6_9807_len_3875_3 or k141_629696_flag_0_multi_10_0000_len_78965_8

14. L-cysteine transport via diffusion (extracellular to periplasm) (CYStex)
   L-Cysteine [extracellular space] <-> L-Cysteine [periplasm]

15. Decanoate transport via diffusion (extracellular to periplasm) (DCAtex)
   Decanoate (n-C10:0) [extracellular space] <-> Decanoate (n-C10:0) [periplasm]

16. Doxorubicin transport via diffusion (extracellular to periplasm) (DOXRBCNtex)
   Doxorubicin [extracellular space] <-> Doxorubicin [periplasm]

17. Ethanesulfonate transport via diffusion (extracellular to periplasm) (ETHSO3tex)
   Ethanesulfonate [extracellular space] <-> Ethanesulfonate [periplasm]
   Genes: k141_178063_flag_0_multi_6_9807_len_3875_3 or k141_629696_flag_0_multi_10_0000_len_78965_8

18. Ethanol transport via diffusion (extracellular to periplasm) (ETOHtex)
   Ethanol [extracellular space] <-> Ethanol [periplasm]
   Genes: k141_178063_flag_0_multi_6_9807_len_3875_3 or k141_629696_flag_0_multi_10_0000_len_78965_8

19. Iron (II) transport via diffusion (extracellular to periplasm) (FE2tex)
   Fe2+ [extracellular space] <-> Fe2+ [periplasm]
   Genes: k141_178063_flag_0_multi_6_9807_len_3875_3 or k141_629696_flag_0_multi_10_0000_len_78965_8

20. Iron (III) transport via diffusion (extracellular to periplasm) (FE3tex)
   Iron (Fe3+) [extracellular space] <-> Iron (Fe3+) [periplasm]
   Genes: k141_178063_flag_0_multi_6_9807_len_3875_3 or k141_629696_flag_0_multi_10_0000_len_78965_8

21. Formate transport via diffusion (extracellular to periplasm) (FORtex)
   Formate [extracellular space] <-> Formate [periplasm]
   Genes: k141_178063_flag_0_multi_6_9807_len_3875_3 or k141_629696_flag_0_multi_10_0000_len_78965_8

22. Fusidic acid transport via diffusion (extracellular to periplasm) (FUSAtex)
   Fusidic acid [extracellular space] <-> Fusidic acid [periplasm]

23. Glycero-3-phosphoethanolamine transport via diffusion (extracellular to periplasm) (G3PEtex)
   Sn-Glycero-3-phosphoethanolamine [extracellular space] <-> Sn-Glycero-3-phosphoethanolamine [periplasm]

24. Glycerophoglycerol transport via diffusion (extracellular to periplasm) (G3PGtex)
   Glycerophosphoglycerol [extracellular space] <-> Glycerophosphoglycerol [periplasm]

25. D-galacturonate transport via diffusion (extracellular to periplasm) (GALURtex)
   D-Galacturonate [extracellular space] <-> D-Galacturonate [periplasm]
   Genes: k141_178063_flag_0_multi_6_9807_len_3875_3 or k141_629696_flag_0_multi_10_0000_len_78965_8

26. D-galactose transport via diffusion (extracellular to periplasm) (GALtex)
   D-Galactose [extracellular space] <-> D-Galactose [periplasm]

27. D-gluconate transport via diffusion (extracellular to periplasm) (GLCNtex)
   D-Gluconate [extracellular space] <-> D-Gluconate [periplasm]

28. L-glutamate transport via diffusion (extracellular to periplasm) (GLUtex)
   L-Glutamate [extracellular space] <-> L-Glutamate [periplasm]

29. Glycerol-2-phosphate transport via diffusion (extracellular to periplasm) (GLYC2Ptex)
   Glycerol 2-phosphate [extracellular space] <-> Glycerol 2-phosphate [periplasm]

30. Glycerol transport via diffusion (extracellular to periplasm) (GLYCtex)
   Glycerol [extracellular space] <-> Glycerol [periplasm]
   Genes: k141_178063_flag_0_multi_6_9807_len_3875_3 or k141_629696_flag_0_multi_10_0000_len_78965_8

31. H2O transport via diffusion (extracellular to periplasm) (H2Otex)
   H2O [extracellular space] <-> H2O [periplasm]
   Genes: k141_178063_flag_0_multi_6_9807_len_3875_3 or k141_268018_flag_0_multi_9_0114_len_26442_7 or k141_363002_flag_0_multi_8_8830_len_32811_21 or k141_629696_flag_0_multi_10_0000_len_78965_8 (can also be spontaneous)

32. Hydrogen transport via diffusion (extracellular to periplasm) (H2tex)
   Hydrogen [extracellular space] <-> Hydrogen [periplasm]
   Genes: k141_178063_flag_0_multi_6_9807_len_3875_3 or k141_629696_flag_0_multi_10_0000_len_78965_8

33. L-homoserine transport via diffusion (extracellular to periplasm) (HOMtex)
   L-Homoserine [extracellular space] <-> L-Homoserine [periplasm]

34. Hexanoate transport via diffusion (extracellular to periplasm) (HXAtex)
   Hexanoate (n-C6:0) [extracellular space] <-> Hexanoate (n-C6:0) [periplasm]

35. Proton transport via diffusion (extracellular to periplasm) (Htex)
   H+ [extracellular space] <-> H+ [periplasm]
   Genes: k141_178063_flag_0_multi_6_9807_len_3875_3 or k141_629696_flag_0_multi_10_0000_len_78965_8

36. Potassium transport via diffusion (extracellular to periplasm) (Ktex)
   Potassium [extracellular space] <-> Potassium [periplasm]
   Genes: k141_178063_flag_0_multi_6_9807_len_3875_3 or k141_629696_flag_0_multi_10_0000_len_78965_8

37. L-leucine transport via diffusion (extracellular to periplasm) (LEUtex)
   L-Leucine [extracellular space] <-> L-Leucine [periplasm]
   Genes: k141_178063_flag_0_multi_6_9807_len_3875_3 or k141_629696_flag_0_multi_10_0000_len_78965_8

38. L-lysine transport via diffusion (extracellular to periplasm) (LYStex)
   L-Lysine [extracellular space] <-> L-Lysine [periplasm]
   Genes: k141_178063_flag_0_multi_6_9807_len_3875_3 or k141_629696_flag_0_multi_10_0000_len_78965_8

39. Methanol transport via diffusion (extracellular to periplasm) (MEOHtex)
   Methanol [extracellular space] <-> Methanol [periplasm]
   Genes: k141_178063_flag_0_multi_6_9807_len_3875_3 or k141_629696_flag_0_multi_10_0000_len_78965_8 (can also be spontaneous)

40. L-methionine transport via diffusion (extracellular to periplasm) (METtex)
   L-Methionine [extracellular space] <-> L-Methionine [periplasm]

41. Magnesium (Mg+2) transport via diffusion (extracellular to periplasm) (MG2tex)
   Magnesium [extracellular space] <-> Magnesium [periplasm]
   Genes: k141_178063_flag_0_multi_6_9807_len_3875_3 or k141_629696_flag_0_multi_10_0000_len_78965_8

42. Manganese (Mn+2) transport via diffusion (extracellular to periplasm) (MNtex)
   Manganese [extracellular space] <-> Manganese [periplasm]
   Genes: k141_178063_flag_0_multi_6_9807_len_3875_3 or k141_629696_flag_0_multi_10_0000_len_78965_8

43. Molybdate transport via diffusion (extracellular to periplasm) (MOBDtex)
   Molybdate [extracellular space] <-> Molybdate [periplasm]
   Genes: k141_178063_flag_0_multi_6_9807_len_3875_3 or k141_629696_flag_0_multi_10_0000_len_78965_8

44. Methanesulfonate transport via diffusion (extracellular to periplasm) (MSO3tex)
   Methanesulfonate [extracellular space] <-> Methanesulfonate [periplasm]
   Genes: k141_178063_flag_0_multi_6_9807_len_3875_3 or k141_629696_flag_0_multi_10_0000_len_78965_8

45. Sodium transport via diffusion (extracellular to periplasm) (NAtex)
   Sodium [extracellular space] <-> Sodium [periplasm]
   Genes: k141_178063_flag_0_multi_6_9807_len_3875_3 or k141_629696_flag_0_multi_10_0000_len_78965_8

46. Ammonia transport via diffusion (extracellular to periplasm) (NH4tex)
   Ammonium [extracellular space] <-> Ammonium [periplasm]
   Genes: k141_178063_flag_0_multi_6_9807_len_3875_3 or k141_629696_flag_0_multi_10_0000_len_78965_8 (can also be spontaneous)

47. Nickel transport via diffusion (extracellular to periplasm) (NI2tex)
   Nickel [extracellular space] <-> Nickel [periplasm]
   Genes: k141_178063_flag_0_multi_6_9807_len_3875_3 or k141_629696_flag_0_multi_10_0000_len_78965_8

48. Nitrite transport via diffusion (extracellular to periplasm) (NO2tex)
   Nitrite [extracellular space] <-> Nitrite [periplasm]
   Genes: k141_178063_flag_0_multi_6_9807_len_3875_3 or k141_629696_flag_0_multi_10_0000_len_78965_8

49. Nitrate transport via diffusion (extracellular to periplasm) (NO3tex)
   Nitrate [extracellular space] <-> Nitrate [periplasm]
   Genes: k141_178063_flag_0_multi_6_9807_len_3875_3 or k141_629696_flag_0_multi_10_0000_len_78965_8

50. Oxygen transport via diffusion (extracellular to periplasm) (O2tex)
   O2 [extracellular space] <-> O2 [periplasm]
   Genes: none (spontaneous)

51. Octanoate transport via diffusion (extracellular to periplasm) (OCTAtex)
   Octanoate (n-C8:0) [extracellular space] <-> Octanoate (n-C8:0) [periplasm]

52. Ornithine transport via diffusion (extracellular to periplasm) (ORNtex)
   Ornithine [extracellular space] <-> Ornithine [periplasm]

53. Phosphate transport via diffusion (extracellular to periplasm) (PItex)
   Phosphate [extracellular space] <-> Phosphate [periplasm]
   Genes: k141_178063_flag_0_multi_6_9807_len_3875_3 or k141_629696_flag_0_multi_10_0000_len_78965_8

54. Propionate transport via diffusion (PPAtex)
   Propionate (n-C3:0) [extracellular space] <-> Propionate (n-C3:0) [periplasm]
   Genes: k141_178063_flag_0_multi_6_9807_len_3875_3 or k141_629696_flag_0_multi_10_0000_len_78965_8

55. L-Prolinylglycine transport via diffusion (extracellular to periplasm) (PROGLYtex)
   L-Prolinylglycine [extracellular space] <-> L-Prolinylglycine [periplasm]

56. L-proline transport via diffusion (extracellular to periplasm) (PROtex)
   L-Proline [extracellular space] <-> L-Proline [periplasm]

57. Pyruvate transport via diffusion (extracellular to periplasm) (PYRtex)
   Pyruvate [extracellular space] <-> Pyruvate [periplasm]
   Genes: k141_178063_flag_0_multi_6_9807_len_3875_3 or k141_629696_flag_0_multi_10_0000_len_78965_8

58. Ribose transport via diffusion (extracellular to periplasm) (RIBtex)
   D-Ribose [extracellular space] <-> D-Ribose [periplasm]

59. Shikimate transport via diffusion (extracellular to periplasm) (SKMtex)
   Shikimate [extracellular space] <-> Shikimate [periplasm]

60. Sulfite transport via diffusion (extracellular to periplasm) (SO3tex)
   Sulfite [extracellular space] <-> Sulfite [periplasm]
   Genes: k141_178063_flag_0_multi_6_9807_len_3875_3 or k141_629696_flag_0_multi_10_0000_len_78965_8

61. Sulfate transport via diffusion (extracellular to periplasm) (SO4tex)
   Sulfate [extracellular space] <-> Sulfate [periplasm]
   Genes: k141_178063_flag_0_multi_6_9807_len_3875_3 or k141_629696_flag_0_multi_10_0000_len_78965_8

62. Trehalose transport via diffusion (extracellular to periplasm) (TREtex)
   Trehalose [extracellular space] <-> Trehalose [periplasm]

63. L-tryptophan transport via diffusion (extracellular to periplasm) (TRPtex)
   L-Tryptophan [extracellular space] <-> L-Tryptophan [periplasm]

64. Thiosulfate transport via diffusion (extracellular to periplasm) (TSULtex)
   Thiosulfate [extracellular space] <-> Thiosulfate [periplasm]
   Genes: k141_178063_flag_0_multi_6_9807_len_3875_3 or k141_629696_flag_0_multi_10_0000_len_78965_8

65. Tetracycline transport via diffusion (extracellular to periplasm) (TTRCYCtex)
   Tetracycline [extracellular space] <-> Tetracycline [periplasm]

66. L-tyrosine transport via diffusion (extracellular to periplasm) (TYRtex)
   L-Tyrosine [extracellular space] <-> L-Tyrosine [periplasm]

67. Zinc (Zn+2) transport via diffusion (extracellular to periplasm) (Zn2tex)
   Zinc [extracellular space] <-> Zinc [periplasm]
   Genes: k141_178063_flag_0_multi_6_9807_len_3875_3 or k141_629696_flag_0_multi_10_0000_len_78965_8